EKVX_Zielinski_2017_core (PhysiCelldFBA/dfba_sbml_models): Valine, leucine, and isoleucine metabolism
Organism: Homo sapiens
21 reactions and 22 genes.
The model file names no subsystems; reactions are grouped by the subsystem or pathway that their identifiers have in BiGG, VMH, KEGG or MetaCyc, so a group may be only a fragment of its pathway.

1. isoleucine transaminase, EC 2.6.1.42
   2-Oxoglutarate + L-Isoleucine <=> (S)-3-Methyl-2-oxopentanoate + L-Glutamate  (cytosol)
   Genes: BCAT1

2. leucine transaminase, EC 2.6.1.42, 2.6.1.6, 2.6.1.67
   2-Oxoglutarate + L-Leucine <=> 4-Methyl-2-oxopentanoate + L-Glutamate  (cytosol)
   Genes: BCAT1

3. valine transaminase, EC 2.6.1.42, 2.6.1.6
   2-Oxoglutarate + L-Valine <=> 3-Methyl-2-oxobutanoate + L-Glutamate  (cytosol)
   Genes: BCAT1

4. 2-oxoisovalerate dehydrogenase (acylating; 4-methyl-2-oxopentaoate), mitochondrial, EC 1.2.1, 1.2.1.25
   4-Methyl-2-oxopentanoate + CoA + NAD+ => CO2 + Isovaleryl-CoA + NADH  (mitochondrion)
   Genes: (BCKDHA and BCKDHB and DBT and DLD) or (BCKDHA and BCKDHB and DBT and DLD)

5. acyl-CoA dehydrogenase (isovaleryl-CoA), mitochondrial, EC 1.3.8.4, 1.3.8.7, 1.3.99.10
   FAD + Isovaleryl-CoA => 3-Methylbut-2-enoyl-CoA + FADH2  (mitochondrion)
   Genes: IVD

6. methylcrotonoyl-CoA carboxylase, mitochondrial, EC 6.4.1.4
   3-Methylbut-2-enoyl-CoA + ATP + Bicarbonate <=> 3-Methylglutaconyl-CoA + ADP + H+ + Phosphate  (mitochondrion)
   Genes: MCCC1 and MCCC2

7. methylglutaconyl-CoA hydratase (reversible), mitochondrial, EC 4.2.1.18
   3-Methylglutaconyl-CoA + H2O <=> Hydroxymethylglutaryl-CoA  (mitochondrion)
   Genes: AUH

8. 2-oxoisovalerate dehydrogenase (acylating; 3-methyl-2-oxobutanoate), mitochondrial, EC 1.2.1.25
   3-Methyl-2-oxobutanoate + CoA + NAD+ => CO2 + Isobutyryl-CoA + NADH  (mitochondrion)
   Genes: (BCKDHA and BCKDHB and DBT and DLD) or (BCKDHA and BCKDHB and DBT and DLD)

9. acyl-CoA dehydrogenase (isobutyryl-CoA), mitochondrial, EC 1.3.8, 1.3.99.3
   FAD + Isobutyryl-CoA => 2-Methylprop-2-enoyl-CoA + FADH2  (mitochondrion)
   Genes: ACADM or ACAD8

10. 3-hydroxyacyl-CoA dehydratase (3-hydroxyisobutyryl-CoA) (mitochondria), EC 4.2.1.17
   2-Methylprop-2-enoyl-CoA + H2O <=> (S)-3-Hydroxyisobutyryl-CoA  (mitochondrion)
   Genes: ECHS1 or (HADHA and HADHB)

11. 3-hydroxyisobutyryl-CoA hydrolase, mitochondrial, EC 3.1.2.4
   (S)-3-Hydroxyisobutyryl-CoA + H2O => 3-Hydroxy-2-methylpropanoate + CoA + H+  (mitochondrion)

12. 3-hydroxyisobutyrate dehydrogenase, mitochondrial, EC 1.1.1.31
   3-Hydroxy-2-methylpropanoate + NAD+ <=> 2-Methyl-3-oxopropanoate + H+ + NADH  (mitochondrion)
   Genes: HIBADH

13. malonate-semialdehyde dehydrogenase (acetylating), mitochondrial, EC 1.2.1.18
   2-Methyl-3-oxopropanoate + CoA + NAD+ => H+ + (R)-Methylmalonyl-CoA + NADH  (mitochondrion)

14. methylmalonyl-CoA epimerase/racemase, EC 5.1.99.1
   (R)-Methylmalonyl-CoA <=> (S)-Methylmalonyl-CoA  (mitochondrion)
   Genes: MCEE

15. methylmalonyl-CoA mutase, EC 5.4.99.2
   (R)-Methylmalonyl-CoA <=> Succinyl-CoA  (mitochondrion)
   Genes: MMUT

16. 2-oxoisovalerate dehydrogenase (acylating; 3-methyl-2-oxopentanoate), mitochondrial, EC 1.2.1, 1.2.1.25
   (S)-3-Methyl-2-oxopentanoate + CoA + NAD+ => 2-Methylbutanoyl-CoA + CO2 + NADH  (mitochondrion)
   Genes: (BCKDHA and BCKDHB and DBT and DLD) or (BCKDHA and BCKDHB and DBT and DLD)

17. acyl-CoA dehydrogenase (2-methylbutanoyl-CoA), mitochondrial, EC 1.3.99.3
   2-Methylbutanoyl-CoA + FAD => trans-2-Methylbut-2-enoyl-CoA + FADH2  (mitochondrion)
   Genes: ACADSB or ACADM

18. 2-Methylprop-2-enoyl-CoA (2-Methylbut-2-enoyl-CoA), mitochondrial, EC 4.2.1.17
   trans-2-Methylbut-2-enoyl-CoA + H2O <=> (S)-3-Hydroxy-2-methylbutyryl-CoA  (mitochondrion)
   Genes: ECHS1 or (HADHA and HADHB)

19. 3-hydroxyacyl-CoA dehydrogenase (2-Methylacetoacetyl-CoA), mitochondrial, EC 1.1.1.178, 1.1.1.35
   (S)-3-Hydroxy-2-methylbutyryl-CoA + NAD+ <=> 2-Methyl-3-acetoacetyl-CoA + H+ + NADH  (mitochondrion)
   Genes: HSD17B10

20. acetyl-CoA C-acetyltransferase, mitochondrial, EC 2.3.1.16, 2.3.1.9
   2-Methyl-3-acetoacetyl-CoA + CoA <=> Acetyl-CoA + Propanoyl-CoA  (mitochondrion)
   Genes: ACAT1

21. Propionyl-CoA carboxylase, mitochondrial, EC 6.4.1.3
   ATP + Bicarbonate + Propanoyl-CoA => ADP + H+ + (S)-Methylmalonyl-CoA + Phosphate  (mitochondrion)
   Genes: PCCA and PCCB

Genes: ACAT1, ACADSB, ACADM, IVD, ACAD8, ECHS1, HADHA, HADHB, HSD17B10, HIBADH, BCAT1, MCCC1, MCCC2, AUH, MCEE, MMUT, BCKDHA, BCKDHB, DBT, DLD, PCCA, PCCB